BiGGr 562_13958: Glyoxylate Metabolism
Organism: Escherichia coli (genome 562.13958)
5 reactions and 4 genes.
The model file names no subsystems; reactions are grouped by the subsystem or pathway that their identifiers have in BiGG, VMH, KEGG or MetaCyc, so a group may be only a fragment of its pathway.

1. glycerate kinase (GLYCK), EC 2.7.1.31
   ATP(4-) + D-glycerate => 3-phosphonato-D-glycerate(3-) + ADP(3-) + hydron  (cytosol)
   Genes: ADJIJLNK_00507

2. glyoxalate carboligase (GLXCL), EC 4.1.1.47
   2 glyoxylate + hydron => 2-hydroxy-3-oxopropanoate + CO2  (cytosol)
   Genes: ADJIJLNK_00501

3. Glycolate dehydrogenase (NAD) (GLYCLTDx), EC 1.1.1.26, 1.1.1.29, 1.1.1.79
   glyoxylate + hydron + NADH(2-) => glycolate + NAD(1-)  (cytosol)
   Genes: ADJIJLNK_03537 or ADJIJLNK_01080

4. Glycolate dehydrogenase (NADP) (GLYCLTDy), EC 1.1.1.79
   glyoxylate + hydron + NADPH(4-) => glycolate + NADP(3-)  (cytosol)
   Genes: ADJIJLNK_01080 or ADJIJLNK_03537

5. Dehydroglycine Hydratase (DHGLYH)
   dehydroglycinate + H2O + hydron => glyoxylate + ammonium  (cytosol)
   Genes: none (spontaneous)